AGORA2 Acinetobacter baumannii NIPH 201: Transport, periplasmatic (part 1 of 2)
Organism: Acinetobacter baumannii NIPH 201
308 reactions.

- 2-Hydroxyphenylacetate [extracellular space] <-> 2-Hydroxyphenylacetate [periplasm]. 2-Hydroxyphenylacetate diffusion extracellular to periplasm, no gene assigned.
- 2-Hydroxyphenylacetate [periplasm] + H+ [periplasm] <-> 2-Hydroxyphenylacetate [cytosol] + H+ [cytosol]. 2-Hydroxyphenylacetate transport in via proton symport reversible, periplasmatic, no gene assigned.
- 4-Aminobutanoate [extracellular space] <-> 4-Aminobutanoate [periplasm]. 4-Aminobutanoate diffusion extracellular to periplasm, no gene assigned.
- 4-Aminobutanoate [periplasm] + H+ [periplasm] <-> 4-Aminobutanoate [cytosol] + H+ [cytosol]. Transport of 4-Aminobutyrate  via Proton Symport, Reversible, periplasmatic, no gene assigned.
- 4-hydroxyphenylacetate [extracellular space] <-> 4-hydroxyphenylacetate [periplasm]. 4-hydroxyphenylacetate diffusion extracellular to periplasm, no gene assigned.
- 4-hydroxyphenylacetate [periplasm] + H+ [periplasm] <-> 4-hydroxyphenylacetate [cytosol] + H+ [cytosol]. hydroxyphenylacetate transport in via proton symporter, periplasmatic, no gene assigned.
- 7-Aminoclonazepam [extracellular space] <-> 7-Aminoclonazepam [periplasm]. 7-Aminoclonazepam diffusion extracellular to periplasm, no gene assigned.
- 7-Aminoclonazepam [periplasm] <-> 7-Aminoclonazepam [cytosol]. 7-Aminoclonazepam transport, reversible, hypothetical reaction, periplasmatic, no gene assigned.
- Acetoacetate [extracellular space] <-> Acetoacetate [periplasm]. acetoacetate diffusion extracellular to periplasm, no gene assigned.
- Acetoacetate [periplasm] + H+ [periplasm] <-> Acetoacetate [cytosol] + H+ [cytosol]. Acetoacetate Transport via Proton Symport, periplasmatic, no gene assigned.
- Acetaldehyde [extracellular space] <-> Acetaldehyde [periplasm]. acetaldehyde diffusion extracellular to periplasm, no gene assigned.
- Acetaldehyde [periplasm] <-> Acetaldehyde [cytosol]. Acetaldehyde Reversible Transport, periplasmatic, no gene assigned.
- N-acetyl-D-glucosamine [extracellular space] <-> N-acetyl-D-glucosamine [periplasm]. N-acetyl-D-glucosamine diffusion extracellular to periplasm, no gene assigned.
- N-acetyl-D-glucosamine [periplasm] + Phosphoenolpyruvate [cytosol] -> N-acetyl-D-glucosamine 6-phosphate(2-) [cytosol] + Pyruvate [cytosol]. N-Acetyl-D-glucosamine transport via PEP:Pyr PTS, periplasmatic, no gene assigned.
- Acetate [extracellular space] <-> Acetate [periplasm]. acetate diffusion extracellular to periplasm, no gene assigned.
- Acetate [periplasm] <-> Acetate [cytosol]. acetate transporter, periplasmatic, no gene assigned.
- Adenine [extracellular space] <-> Adenine [periplasm]. Adenine diffusion extracellular to periplasm, no gene assigned.
- Adenosylcobalamin [extracellular space] <-> Adenosylcobalamin [periplasm]. Adenosylcobalamin diffusion extracellular to periplasm, no gene assigned.
- Adenosylcobalamin [periplasm] + ATP [cytosol] + H2O [cytosol] -> Adenosylcobalamin [cytosol] + ADP [cytosol] + H+ [cytosol] + phosphate [cytosol]. Adenosylcobalamin transport via ABC system, periplasmatic, no gene assigned.
- 2-Oxoglutarate [extracellular space] <-> 2-Oxoglutarate [periplasm]. 2-Oxoglutarate diffusion extracellular to periplasm, no gene assigned.
- 2-Oxoglutarate [periplasm] + H+ [periplasm] <-> 2-Oxoglutarate [cytosol] + H+ [cytosol]. 2-oxoglutarate reversible transport via symport, periplasmatic, no gene assigned.
- L-alanyl-L-aspartate [extracellular space] <-> L-alanyl-L-aspartate [periplasm]. L-alanyl-L-aspartate diffusion extracellular to periplasm, no gene assigned.
- L-alanyl-L-aspartate [periplasm] + ATP [cytosol] + H2O [cytosol] -> ADP [cytosol] + L-alanyl-L-aspartate [cytosol] + H+ [cytosol] + phosphate [cytosol]. L-alanyl-L-aspartate transport via ABC system, periplasmatic, no gene assigned.
- L-alanyl-L-glutamine [extracellular space] <-> L-alanyl-L-glutamine [periplasm]. L-alanyl-L-glutamine diffusion extracellular to periplasm, no gene assigned.
- L-alanyl-L-glutamine [periplasm] + ATP [cytosol] + H2O [cytosol] -> ADP [cytosol] + L-alanyl-L-glutamine [cytosol] + H+ [cytosol] + phosphate [cytosol]. L-alanyl-L-glutamine transport via ABC system, periplasmatic, no gene assigned.
- L-alanyl-L-glutamate [extracellular space] <-> L-alanyl-L-glutamate [periplasm]. L-alanyl-L-glutamate diffusion extracellular to periplasm, no gene assigned.
- L-alanyl-L-glutamate [periplasm] + ATP [cytosol] + H2O [cytosol] -> ADP [cytosol] + L-alanyl-L-glutamate [cytosol] + H+ [cytosol] + phosphate [cytosol]. L-alanyl-L-glutamate transport via ABC system, periplasmatic, no gene assigned.
- L-alanylglycine [extracellular space] <-> L-alanylglycine [periplasm]. L-alanylglycine diffusion extracellular to periplasm, no gene assigned.
- L-alanylglycine [periplasm] + ATP [cytosol] + H2O [cytosol] -> ADP [cytosol] + L-alanylglycine [cytosol] + H+ [cytosol] + phosphate [cytosol]. L-alanylglycine transport via ABC system, periplasmatic, no gene assigned.
- L-alanyl-L-histidine [extracellular space] <-> L-alanyl-L-histidine [periplasm]. L-alanyl-L-histidine diffusion extracellular to periplasm, no gene assigned.
- L-alanyl-L-histidine [periplasm] + ATP [cytosol] + H2O [cytosol] -> ADP [cytosol] + L-alanyl-L-histidine [cytosol] + H+ [cytosol] + phosphate [cytosol]. L-alanyl-L-histidine transport via ABC system, periplasmatic, no gene assigned.
- L-alanyl-L-leucine [extracellular space] <-> L-alanyl-L-leucine [periplasm]. L-alanyl-L-leucine diffusion extracellular to periplasm, no gene assigned.
- L-alanyl-L-leucine [periplasm] + ATP [cytosol] + H2O [cytosol] -> ADP [cytosol] + L-alanyl-L-leucine [cytosol] + H+ [cytosol] + phosphate [cytosol]. L-alanyl-L-leucine transport via ABC system, periplasmatic, no gene assigned.
- L-alanyl-L-threonine [extracellular space] <-> L-alanyl-L-threonine [periplasm]. L-alanyl-L-threonine diffusion extracellular to periplasm, no gene assigned.
- L-alanyl-L-threonine [periplasm] + ATP [cytosol] + H2O [cytosol] -> ADP [cytosol] + L-alanyl-L-threonine [cytosol] + H+ [cytosol] + phosphate [cytosol]. L-alanyl-L-threonine transport via ABC system, periplasmatic, no gene assigned.
- D-alanine [extracellular space] <-> D-alanine [periplasm]. D-alanine diffusion extracellular to periplasm, no gene assigned.
- D-alanine [periplasm] + H+ [periplasm] <-> D-alanine [cytosol] + H+ [cytosol]. D-Alanine Transport via Proton Symport, periplasmatic, no gene assigned.
- L-alanine [extracellular space] <-> L-alanine [periplasm]. L-alanine diffusion extracellular to periplasm, no gene assigned.
- L-alanine [periplasm] <-> L-alanine [cytosol]. Transport of Alanine via Pat4, periplasmatic, no gene assigned.
- L-alanine [periplasm] + H+ [periplasm] -> L-alanine [cytosol] + H+ [cytosol]. L-alanine transport in via proton symport, periplasmatic, no gene assigned.
- L-alanine [periplasm] + Sodium [periplasm] -> L-alanine [cytosol] + Sodium [cytosol]. Alanine-Sodium Symporter, periplasmatic, no gene assigned.
- Allantoin [extracellular space] <-> Allantoin [periplasm]. Allantoin diffusion extracellular to periplasm, no gene assigned.
- Allantoin [periplasm] + H+ [periplasm] <-> Allantoin [cytosol] + H+ [cytosol]. Allatoin transport in via proton symport, periplasmatic, no gene assigned.
- 7-Amino Nitrozepam [extracellular space] <-> 7-Amino Nitrozepam [periplasm]. 7-Amino Nitrozepam diffusion extracellular to periplasm, no gene assigned.
- 7-Amino Nitrozepam [periplasm] <-> 7-Amino Nitrozepam [cytosol]. 7-Amino Nitrozepam transport, reversible, hypothetical reaction, periplasmatic, no gene assigned.
- Arbutin [extracellular space] <-> Arbutin [periplasm]. Arbutin diffusion extracellular to periplasm, no gene assigned.
- Arbutin [periplasm] + Phosphoenolpyruvate [cytosol] -> Arbutin 6-phosphate [cytosol] + Pyruvate [cytosol]. arbutin transport via PEP:Pyr PTS, periplasmatic, no gene assigned.
- L-arginine [extracellular space] <-> L-arginine [periplasm]. L-arginine diffusion extracellular to periplasm, no gene assigned.
- L-arginine [periplasm] + H+ [periplasm] -> L-arginine [cytosol] + H+ [cytosol]. L arginine transport in via proton symport, periplasmatic, no gene assigned.
- L-arginine [periplasm] + Ornithine [cytosol] <-> L-arginine [cytosol] + Ornithine [periplasm]. Y+Lat2 Utilized Transport, periplasmatic, no gene assigned.
- ATP [cytosol] + H2O [cytosol] + Ornithine [periplasm] -> ADP [cytosol] + H+ [cytosol] + Ornithine [cytosol] + phosphate [cytosol]. ornithine transport via ABC system, periplasmatic (EC 3.6.3.21), no gene assigned.
- Ornithine [extracellular space] <-> Ornithine [periplasm]. Ornithine diffusion extracellular to periplasm, no gene assigned.
- L-aspartate [extracellular space] <-> L-aspartate [periplasm]. L-aspartate diffusion extracellular to periplasm, no gene assigned.
- L-aspartate [periplasm] + ATP [cytosol] + H2O [cytosol] -> ADP [cytosol] + L-aspartate [cytosol] + H+ [cytosol] + phosphate [cytosol]. L-aspartate transport via ABC system, periplasmatic (EC 3.6.3.21), no gene assigned.
- L-aspartate [periplasm] + H+ [periplasm] <-> L-aspartate [cytosol] + H+ [cytosol]. L-aspartate reversible transport via proton symport, periplasmatic, no gene assigned.
- L-aspartate [periplasm] + 2 H+ [periplasm] -> L-aspartate [cytosol] + 2 H+ [cytosol]. Aspartate transport via proton symport (2 H) irreversible, periplasmatic, no gene assigned.
- (R)-3-hydroxybutyrate [extracellular space] <-> (R)-3-hydroxybutyrate [periplasm]. (R)-3-hydroxybutyrate diffusion extracellular to periplasm, no gene assigned.
- (R)-3-hydroxybutyrate [periplasm] <-> (R)-3-hydroxybutyrate [cytosol]. Transport of (R)-3-hydroxybutanoate [extraorganism-cytosol](passive), periplasmatic, no gene assigned.
- butanesulfonate [extracellular space] <-> butanesulfonate [periplasm]. butanesulfonate diffusion extracellular to periplasm, no gene assigned.
- ATP [cytosol] + butanesulfonate [periplasm] + H2O [cytosol] -> ADP [cytosol] + butanesulfonate [cytosol] + H+ [cytosol] + phosphate [cytosol]. butanesulfonate transport via ABC system, periplasmatic, no gene assigned.
- Butyrate [extracellular space] <-> Butyrate [periplasm]. butyrate diffusion extracellular to periplasm, no gene assigned.
- Butyrate [periplasm] + H+ [periplasm] <-> Butyrate [cytosol] + H+ [cytosol]. Butyrate Transport via Proton Symport, Reversible, periplasmatic, no gene assigned.
- calcium(2+) [extracellular space] <-> calcium(2+) [periplasm]. calcium(2+) diffusion extracellular to periplasm (EC 3.6.3.8), no gene assigned.
- calcium(2+) [periplasm] + H+ [cytosol] -> calcium(2+) [cytosol] + H+ [periplasm]. Calcium transport via proton antiport, irreversible, periplasmatic, no gene assigned.
- Cob(I)alamin [extracellular space] <-> Cob(I)alamin [periplasm]. Cob(I)alamin diffusion extracellular to periplasm, no gene assigned.
- ATP [cytosol] + Cob(I)alamin [periplasm] + H2O [cytosol] -> ADP [cytosol] + Cob(I)alamin [cytosol] + H+ [cytosol] + phosphate [cytosol]. Cob(1)alamin transport via ABC system, periplasmatic (EC 3.6.3.33), no gene assigned.
- Cob(II)alamin [extracellular space] <-> Cob(II)alamin [periplasm]. Cob(II)alamin diffusion extracellular to periplasm, no gene assigned.
- ATP [cytosol] + Cob(II)alamin [periplasm] + H2O [cytosol] -> ADP [cytosol] + Cob(II)alamin [cytosol] + H+ [cytosol] + phosphate [cytosol]. Cob(II)alamin transport via ABC system, periplasmatic, no gene assigned.
- ATP [cytosol] + Cadmium [cytosol] + H2O [cytosol] -> ADP [cytosol] + Cadmium [periplasm] + H+ [cytosol] + phosphate [cytosol]. cadmium transport out via ABC system, periplasmatic, no gene assigned.
- Cadmium [cytosol] + H+ [periplasm] + potassium [periplasm] <-> Cadmium [periplasm] + H+ [cytosol] + potassium [cytosol]. cadmium transport out via antiport, reversible, periplasmatic, no gene assigned.
- Cadmium [extracellular space] <-> Cadmium [periplasm]. Cadmium diffusion extracellular to periplasm, no gene assigned.
- potassium [periplasm] <-> potassium [cytosol]. potassium transport via uniport reversible (facilitated diffusion), periplasmatic, no gene assigned.
- H+ [periplasm] + potassium [cytosol] -> H+ [cytosol] + potassium [periplasm]. potassium proton antiporter irreversible, periplasmatic, no gene assigned.
- potassium [extracellular space] <-> potassium [periplasm]. potassium diffusion extracellular to periplasm, no gene assigned.
- H+ [periplasm] + potassium [periplasm] + Zinc [cytosol] <-> H+ [cytosol] + potassium [cytosol] + Zinc [periplasm]. ZN2t4, periplasmatic, no gene assigned.
- Zinc [extracellular space] <-> Zinc [periplasm]. Zinc diffusion extracellular to periplasm, no gene assigned.
- ATP [cytosol] + H2O [cytosol] + Zinc [periplasm] -> ADP [cytosol] + H+ [cytosol] + phosphate [cytosol] + Zinc [cytosol]. zinc transport via ABC system, periplasmatic (EC 3.6.3.5), no gene assigned.
- L-cysteinylglycine [extracellular space] <-> L-cysteinylglycine [periplasm]. L-cysteinylglycine diffusion extracellular to periplasm, no gene assigned.
- ATP [cytosol] + L-cysteinylglycine [periplasm] + H2O [cytosol] -> ADP [cytosol] + L-cysteinylglycine [cytosol] + H+ [cytosol] + phosphate [cytosol]. L-cysteinylglycine transport via ABC system, periplasmatic, no gene assigned.
- Chloramphenicol [extracellular space] <-> Chloramphenicol [periplasm]. Chloramphenicol diffusion extracellular to periplasm, no gene assigned.
- Chloramphenicol [periplasm] <-> Chloramphenicol [cytosol]. Chloramphenicol transport, reversible, hypothetical reaction, periplasmatic, no gene assigned.
- Choline [extracellular space] <-> Choline [periplasm]. Choline diffusion extracellular to periplasm, no gene assigned.
- Choline [periplasm] + H+ [periplasm] <-> Choline [cytosol] + H+ [cytosol]. choline transport via proton symport, reversible, periplasmatic, no gene assigned.
- Citrate [extracellular space] <-> Citrate [periplasm]. Citrate diffusion extracellular to periplasm, no gene assigned.
- ATP [cytosol] + 2 Citrate [periplasm] + Fe3+ [periplasm] + H2O [cytosol] -> ADP [cytosol] + 2 Citrate [cytosol] + Fe3+ [cytosol] + H+ [cytosol] + phosphate [cytosol]. iron (III) dicitrate transport via ABC system, periplasmatic, no gene assigned.
- Chloride [extracellular space] <-> Chloride [periplasm]. Chloride diffusion extracellular to periplasm, no gene assigned.
- Chloride [periplasm] <-> Chloride [cytosol]. Major Facilitator(MFS) TCDB:2.A.1.14.6, periplasmatic, no gene assigned.
- CO2 [extracellular space] <-> CO2 [periplasm]. carbon dioxide diffusion extracellular to periplasm, no gene assigned.
- CO2 [periplasm] <-> CO2 [cytosol]. CO2 Transporter via Diffusion, periplasmatic, no gene assigned.
- Co2+ [extracellular space] <-> Co2+ [periplasm]. Co2+ diffusion extracellular to periplasm, no gene assigned.
- Co2+ [cytosol] <-> Co2+ [periplasm]. cobalt transport in/out via permease (no H+), periplasmatic, no gene assigned.
- cytosine [extracellular space] <-> cytosine [periplasm]. cytosine diffusion extracellular to periplasm, no gene assigned.
- cytosine [periplasm] + H+ [periplasm] -> cytosine [cytosol] + H+ [cytosol]. cytosine transport in via proton symport, periplasmatic, no gene assigned.
- Cu2+ [extracellular space] <-> Cu2+ [periplasm]. Cu2+ diffusion extracellular to periplasm, no gene assigned.
- ATP [cytosol] + Cu2+ [periplasm] + H2O [cytosol] -> ADP [cytosol] + Cu2+ [cytosol] + H+ [cytosol] + phosphate [cytosol]. Copper transport via ABC system, periplasmatic, no gene assigned.
- ATP [cytosol] + Cu2+ [cytosol] + H2O [cytosol] -> ADP [cytosol] + Cu2+ [periplasm] + H+ [cytosol] + phosphate [cytosol]. Copper export via ATPase, periplasmatic, no gene assigned.
- Cyanate [extracellular space] <-> Cyanate [periplasm]. Cyanate diffusion extracellular to periplasm, no gene assigned.
- Cyanate [periplasm] + H+ [periplasm] -> Cyanate [cytosol] + H+ [cytosol]. Cyanate transport via proton symport, periplasmatic, no gene assigned.
- Clonazepam [extracellular space] <-> Clonazepam [periplasm]. Clonazepam diffusion extracellular to periplasm, no gene assigned.
- Clonazepam [periplasm] <-> Clonazepam [cytosol]. Clonazepam transport, reversible, hypothetical reaction, periplasmatic, no gene assigned.
- ethanesulfonate [extracellular space] <-> ethanesulfonate [periplasm]. ethanesulfonate diffusion extracellular to periplasm, no gene assigned.
- ATP [cytosol] + ethanesulfonate [periplasm] + H2O [cytosol] -> ADP [cytosol] + ethanesulfonate [cytosol] + H+ [cytosol] + phosphate [cytosol]. ethanesulfonate transport via ABC system, periplasmatic, no gene assigned.
- Ethanol [extracellular space] <-> Ethanol [periplasm]. ethanol diffusion extracellular to periplasm, no gene assigned.
- Ethanol [periplasm] + H+ [periplasm] <-> Ethanol [cytosol] + H+ [cytosol]. ethanol reversible transport via proton symport, periplasmatic, no gene assigned.
- Fe2+ [extracellular space] <-> Fe2+ [periplasm]. Fe2+ diffusion extracellular to periplasm, no gene assigned.
- ATP [cytosol] + Fe2+ [periplasm] + H2O [cytosol] -> ADP [cytosol] + Fe2+ [cytosol] + H+ [cytosol] + phosphate [cytosol]. iron (II) transport via ABC system, periplasmatic, no gene assigned.
- Fe3+ [extracellular space] <-> Fe3+ [periplasm]. Fe3+ diffusion extracellular to periplasm, no gene assigned.
- ATP [cytosol] + Fe3+ [periplasm] + H2O [cytosol] -> ADP [cytosol] + Fe3+ [cytosol] + H+ [cytosol] + phosphate [cytosol]. iron (III) transport via ABC system, periplasmatic (EC 3.6.3.30), no gene assigned.
- Ferrichrome [extracellular space] <-> Ferrichrome [periplasm]. Ferrichrome diffusion extracellular to periplasm, no gene assigned.
- ATP [cytosol] + Ferrichrome [periplasm] + H2O [cytosol] -> ADP [cytosol] + Ferrichrome [cytosol] + H+ [cytosol] + phosphate [cytosol]. Ferrichrome transport via ABC module, periplasmatic (EC 3.6.3.34), no gene assigned.
- D-Fructose [extracellular space] <-> D-Fructose [periplasm]. D-Fructose diffusion extracellular to periplasm, no gene assigned.
- D-Fructose [periplasm] + Phosphoenolpyruvate [cytosol] -> D-Fructose 1-phosphate [cytosol] + Pyruvate [cytosol]. D-fructose transport via PEP:Pyr PTS, periplasmatic, no gene assigned.
- Fumarate [extracellular space] <-> Fumarate [periplasm]. Fumarate diffusion extracellular to periplasm, no gene assigned.
- Fumarate [periplasm] + 2 H+ [periplasm] -> Fumarate [cytosol] + 2 H+ [cytosol]. Fumarate transport via proton symport (2 H), periplasmatic, no gene assigned.
- Fumarate [cytosol] <-> Fumarate [periplasm]. Fumarate transport via diffusion, periplasmatic, no gene assigned.
- D-Galactonate [extracellular space] <-> D-Galactonate [periplasm]. D-Galactonate diffusion extracellular to periplasm, no gene assigned.
- D-Galactonate [periplasm] + H+ [periplasm] <-> D-Galactonate [cytosol] + H+ [cytosol]. D-galactonate transport via proton symport, reversible, periplasmatic, no gene assigned.
- D-Galactarate [extracellular space] <-> D-Galactarate [periplasm]. D-Galactarate diffusion extracellular to periplasm, no gene assigned.
- D-Galactarate [periplasm] + H+ [periplasm] <-> D-Galactarate [cytosol] + H+ [cytosol]. galactarate transport in via proton symport, periplasmatic, no gene assigned.
- galactitol [extracellular space] <-> galactitol [periplasm]. galactitol diffusion extracellular to periplasm, no gene assigned.
- galactitol [periplasm] + Phosphoenolpyruvate [cytosol] -> Galactitol 1-phosphate [cytosol] + Pyruvate [cytosol]. Galactitol transport via PEP:Pyr PTS, periplasmatic, no gene assigned.
- D-Glucosamine [extracellular space] <-> D-Glucosamine [periplasm]. D-Glucosamine diffusion extracellular to periplasm, no gene assigned.
- D-Glucosamine [periplasm] + Phosphoenolpyruvate [cytosol] -> D-Glucosamine 6-phosphate [cytosol] + Pyruvate [cytosol]. D-glucosamine transport via PEP:Pyr PTS, periplasmatic, no gene assigned.
- glycolaldehyde [extracellular space] <-> glycolaldehyde [periplasm]. glycolaldehyde diffusion extracellular to periplasm, no gene assigned.
- glycolaldehyde [periplasm] <-> glycolaldehyde [cytosol]. Glycoaldehydye reversible transport, periplasmatic, no gene assigned.
- D-gluconate [extracellular space] <-> D-gluconate [periplasm]. D-gluconate diffusion extracellular to periplasm, no gene assigned.
- D-glucarate(2-) [extracellular space] <-> D-glucarate(2-) [periplasm]. D-glucarate(2-) diffusion extracellular to periplasm, no gene assigned.
- D-glucarate(2-) [periplasm] + H+ [periplasm] <-> D-glucarate(2-) [cytosol] + H+ [cytosol]. glucarate transport in via proton symport, periplasmatic, no gene assigned.
- D-glucose [extracellular space] <-> D-glucose [periplasm]. D-glucose diffusion extracellular to periplasm, no gene assigned.
- D-glucose [periplasm] + Phosphoenolpyruvate [cytosol] -> D-Glucose 6-phosphate [cytosol] + Pyruvate [cytosol]. D-glucose transport via PEP:Pyr PTS, periplasmatic, no gene assigned.
- L-glutamate [extracellular space] <-> L-glutamate [periplasm]. L-glutamate diffusion extracellular to periplasm, no gene assigned.
- ATP [cytosol] + L-glutamate [periplasm] + H2O [cytosol] -> ADP [cytosol] + L-glutamate [cytosol] + H+ [cytosol] + phosphate [cytosol]. L-glutamate transport via ABC system, periplasmatic (EC 3.6.3.21), no gene assigned.
- L-glutamate [periplasm] + H+ [periplasm] <-> L-glutamate [cytosol] + H+ [cytosol]. L-glutamate transport via proton symport, reversible, periplasmatic, no gene assigned.
- L-glutamate [periplasm] + Sodium [periplasm] <-> L-glutamate [cytosol] + Sodium [cytosol]. Na+/glutamate symport (reversible), periplasmatic, no gene assigned.
- Glycyl-L-asparagine [extracellular space] <-> Glycyl-L-asparagine [periplasm]. Glycyl-L-asparagine diffusion extracellular to periplasm, no gene assigned.
- ATP [cytosol] + Glycyl-L-asparagine [periplasm] + H2O [cytosol] -> ADP [cytosol] + Glycyl-L-asparagine [cytosol] + H+ [cytosol] + phosphate [cytosol]. Glycyl-L-asparagine transport via ABC system, periplasmatic, no gene assigned.
- Glycyl-L-aspartate [extracellular space] <-> Glycyl-L-aspartate [periplasm]. Glycyl-L-aspartate diffusion extracellular to periplasm, no gene assigned.
- ATP [cytosol] + Glycyl-L-aspartate [periplasm] + H2O [cytosol] -> ADP [cytosol] + Glycyl-L-aspartate [cytosol] + H+ [cytosol] + phosphate [cytosol]. Glycyl-L-aspartate transport via ABC system, periplasmatic, no gene assigned.
- glycine betaine [extracellular space] <-> glycine betaine [periplasm]. glycine betaine diffusion extracellular to periplasm, no gene assigned.
- ATP [cytosol] + glycine betaine [periplasm] + H2O [cytosol] -> ADP [cytosol] + glycine betaine [cytosol] + H+ [cytosol] + phosphate [cytosol]. Glycine betaine transport via ABC system, periplasmatic, no gene assigned.
- glycine betaine [periplasm] + H+ [periplasm] <-> glycine betaine [cytosol] + H+ [cytosol]. Glycine betaine transport via proton symport, reversible, periplasmatic, no gene assigned.
- Gly-Cys [extracellular space] <-> Gly-Cys [periplasm]. Gly-Cys diffusion extracellular to periplasm, no gene assigned.
- ATP [cytosol] + Gly-Cys [periplasm] + H2O [cytosol] -> ADP [cytosol] + Gly-Cys [cytosol] + H+ [cytosol] + phosphate [cytosol]. Gly-Cys ABC transporter, periplasmatic, no gene assigned.
- Glycyl-L-glutamine [extracellular space] <-> Glycyl-L-glutamine [periplasm]. Glycyl-L-glutamine diffusion extracellular to periplasm, no gene assigned.
- ATP [cytosol] + Glycyl-L-glutamine [periplasm] + H2O [cytosol] -> ADP [cytosol] + Glycyl-L-glutamine [cytosol] + H+ [cytosol] + phosphate [cytosol]. Glycyl-L-glutamine transport via ABC system, periplasmatic, no gene assigned.
- Glycyl-L-glutamate [extracellular space] <-> Glycyl-L-glutamate [periplasm]. Glycyl-L-glutamate diffusion extracellular to periplasm, no gene assigned.
- ATP [cytosol] + Glycyl-L-glutamate [periplasm] + H2O [cytosol] -> ADP [cytosol] + Glycyl-L-glutamate [cytosol] + H+ [cytosol] + phosphate [cytosol]. Glycyl-L-glutamate transport via ABC system, periplasmatic, no gene assigned.
- Glycylleucine [extracellular space] <-> Glycylleucine [periplasm]. Glycylleucine diffusion extracellular to periplasm, no gene assigned.
- Glycylleucine [periplasm] + H+ [periplasm] -> Glycylleucine [cytosol] + H+ [cytosol]. Transport of Glycylleucine by the Apical Pept1 Amino Acid Transporters, periplasmatic, no gene assigned.
- Glycyl-L-methionine [extracellular space] <-> Glycyl-L-methionine [periplasm]. Glycyl-L-methionine diffusion extracellular to periplasm, no gene assigned.
- ATP [cytosol] + Glycyl-L-methionine [periplasm] + H2O [cytosol] -> ADP [cytosol] + Glycyl-L-methionine [cytosol] + H+ [cytosol] + phosphate [cytosol]. Glycyl-L-methionine transport via ABC system, periplasmatic, no gene assigned.